folate transformations II in an organism or community that the file does not name
Subsystem of filtered-Reactions.tbl (DriesClose/Validation-PaRMMoSaHN), a genome-scale metabolic model of an organism or community that the file does not name. It holds 4 reactions and 3 genes.

1. 5,10-Methylenetetrahydrofolate:dUMP C-methyltransferase (rxn01520_c0), EC 2.1.1.45
   5-10-Methylenetetrahydrofolate + dUMP => dTMP + Dihydrofolate  (cytosol)
   Genes: OCPOBL_25655

2. TMDSf (rxn11007_c0), EC 2.1.1.45
   5-10-Methylenetetrahydrofolate + dUMP + FMNH2 <=> H+ + FMN + Tetrahydrofolate + dTMP  (cytosol)
   Genes: OCPOBL_25655

3. 5,10-Methylenetetrahydrofolate:glycine hydroxymethyltransferase (rxn00692_c0), EC 2.1.2.1
   H2O + Glycine + 5-10-Methylenetetrahydrofolate <=> L-Serine + Tetrahydrofolate  (cytosol)
   Genes: OCPOBL_23760 or OCPOBL_26930

4. 5,10-methylenetetrahydromethanopterin:glycine hydroxymethyltransferase (rxn15964_c0), EC 2.1.2.1
   L-Serine + H4MPT => H2O + Glycine + 5,10-Methylenetetrahydromethanopterin  (cytosol)
   Genes: OCPOBL_23760 or OCPOBL_26930

Genes: OCPOBL_23760, OCPOBL_26930, OCPOBL_25655